Primary bile acid biosynthesis in Lacticaseibacillus casei
Subsystem of Lactobacillus casei strain B900021 (Tjmoutinho/Lactobacillus), a genome-scale metabolic model of Lacticaseibacillus casei. It holds 6 reactions and 2 genes.
The model file names no subsystems; reactions are grouped by the subsystem or pathway that their identifiers have in BiGG, VMH, KEGG or MetaCyc, so a group may be only a fragment of its pathway.

reaction | equation | compartment | EC | gene rule | PMID
chenodeoxycholoyltaurine amidohydrolase | H2O + Taurochenodeoxycholate ⇌ Taurine + Chenodiol | cytosol | 3.5.1.24, 3.5.1.74 | 1582__SBML_DOTPSBML_DOT__peg_._1323 | -
Taurocholate amidohydrolase | H2O + Taurocholate ⇌ Taurine + Cholate | cytosol | 3.5.1.24 | 1582__SBML_DOTPSBML_DOT__peg_._1323 | -
Glycocholate amidohydrolase | H2O + Glycocholate ⇌ Glycine + Cholate | cytosol | 3.5.1.24 | 1582__SBML_DOTPSBML_DOT__peg_._1323 | -
Glycochenodeoxycholate amidohydrolase | H2O + Glycochenodeoxycholate ⇌ Glycine + Chenodiol | cytosol | 3.5.1.24 | 1582__SBML_DOTPSBML_DOT__peg_._1323 | -
3alpha,7alpha,12alpha-trihydroxy-5beta-cholanoyl-CoA:propanoyl-CoA C-acyltransferase | Propionyl-CoA + Choloyl-CoA ⇌ CoA + 3alpha,7alpha,12alpha-Trihydroxy-5beta-24-oxocholestanoyl-CoA | cytosol | 2.3.1.176 | 1582__SBML_DOTPSBML_DOT__peg_._2818 | -
Propanoyl-CoA:acetyl-CoA C-acyltransferase | Propionyl-CoA + Chenodeoxycholoyl-CoA ⇌ CoA + 3alpha,7alpha-Dihydroxy-5beta-24-oxocholestanoyl-CoA | cytosol | 2.3.1.176 | 1582__SBML_DOTPSBML_DOT__peg_._2818 | -